KB1 (AGStecher/OMM12-Resource): L-valine degradation III (oxidative Stickland reaction)
Organism: Enterococcus faecalis
3 reactions and 1 gene.

1. L-Leucine:2-oxoglutarate aminotransferase, EC 2.6.1.42
   2-Oxoglutarate + L-Leucine ⇌ L-Glutamate + 4MOP  (cytosol)
   Genes: QQR12397_1

2. L-Valine:2-oxoglutarate aminotransferase, EC 2.6.1.42
   2-Oxoglutarate + L-Valine ⇌ L-Glutamate + 3-Methyl-2-oxobutanoate  (cytosol)
   Genes: QQR12397_1

3. L-Isoleucine:2-oxoglutarate aminotransferase, EC 2.6.1.42
   2-Oxoglutarate + L-Isoleucine ⇌ L-Glutamate + 3MOP  (cytosol)
   Genes: QQR12397_1